AGORA2 Myroides odoratimimus CCUG 12700: Ubiquinone and other terpenoid-quinone biosynthesis
Organism: Myroides odoratimimus CCUG 12700
19 reactions and 5 genes.
Reactions are grouped by the subsystem they have in other AGORA2 strains.

1. Chorismate pyruvate lyase, EC 4.1.3.40
   chorismate => 4-hydroxybenzoate + Pyruvate  (cytoplasm)
   MetaNetX MNXR1161

2. Hydroxybenzoate octaprenyltransferase, EC 2.5.1.39
   4-hydroxybenzoate + all-trans-Octaprenyl diphosphate => 3-Octaprenyl-4-hydroxybenzoate + Diphosphate  (cytoplasm)
   MetaNetX MNXR55621

3. Octaprenyl-hydroxybenzoate decarboxylase, EC 4.1.1.-
   3-Octaprenyl-4-hydroxybenzoate + proton => 2-Octaprenylphenol + Carbon dioxide  (cytoplasm)
   MetaNetX MNXR3978

4. 2-Octaprenylphenol hydroxylase (anaerobic)
   2-Octaprenylphenol + 2 ATP + 3 Water + Nicotinamide adenine dinucleotide => 2-Octaprenyl-6-hydroxyphenol + 2 ADP + 3 proton + Nicotinamide adenine dinucleotide - reduced + 2 hydrogenphosphate  (cytoplasm)
   MetaNetX MNXR3981

5. 2-octaprenyl-6-hydroxyphenol methylase, EC 2.1.1.222, 2.1.1.64
   2-Octaprenyl-6-hydroxyphenol + S-Adenosyl-L-methionine => 2-Octaprenyl-6-methoxyphenol + S-Adenosyl-L-homocysteine + proton  (cytoplasm)
   MetaNetX MNXR3953

6. 2-octaprenyl-6-methoxyphenol hydroxylase (anaerobic), EC 1.14.13.-
   2-Octaprenyl-6-methoxyphenol + 2 ATP + 3 Water + Nicotinamide adenine dinucleotide => 2-Octaprenyl-6-methoxy-1,4-benzoquinol + 2 ADP + 3 proton + Nicotinamide adenine dinucleotide - reduced + 2 hydrogenphosphate  (cytoplasm)

7. 2-Octaprenyl-6-methoxy-benzoquinol methylase, EC 2.1.1.201
   2-Octaprenyl-6-methoxy-1,4-benzoquinol + S-Adenosyl-L-methionine => 2-Octaprenyl-3-methyl-6-methoxy- 1,4-benzoquinol + S-Adenosyl-L-homocysteine + proton  (cytoplasm)
   MetaNetX MNXR69584

8. 2-Octaprenyl-3-methyl-6-methoxy-1,4-benzoquinol hydroxylase (anaerobic), EC 1.14.13.-
   2-Octaprenyl-3-methyl-6-methoxy- 1,4-benzoquinol + 2 ATP + 3 Water + Nicotinamide adenine dinucleotide => 2-Octaprenyl-3-methyl-5-hydroxy-6-methoxy-1,4-benzoquinol + 2 ADP + 3 proton + Nicotinamide adenine dinucleotide - reduced + 2 hydrogenphosphate  (cytoplasm)
   MetaNetX MNXR69587

9. 3-Dimethylubiquinonol 3-methyltransferase, EC 2.1.1.64
   2-Octaprenyl-3-methyl-5-hydroxy-6-methoxy-1,4-benzoquinol + S-Adenosyl-L-methionine => S-Adenosyl-L-homocysteine + proton + Ubiquinol-8  (cytoplasm)
   MetaNetX MNXR1632

10. S-adenosylmethione:2-demthylmenaquinone methyltransferase (menaquinone 7), reversed, EC 2.1.1.163
   S-Adenosyl-L-homocysteine + proton + Menaquinone 7 => 2-Demethylmenaquinone 7 + S-Adenosyl-L-methionine  (cytoplasm)
   MetaNetX MNXR81103

11. 1,4-dihydroxy-2-naphthoate polyprenyltransferase, EC 2.5.1.74
   2-Demethylmenaquinone 7 + Carbon dioxide + Nicotinamide adenine dinucleotide - reduced + Diphosphate => 1,4-Dihydroxy-2-naphthoate + all-trans-Heptaprenyl diphosphate + Nicotinamide adenine dinucleotide  (cytoplasm)
   MetaNetX MNXR79883

12. 1,4-dihydroxy-2-naphthoate octaprenyltransferase, EC 2.5.1.74
   1,4-Dihydroxy-2-naphthoate + proton + all-trans-Octaprenyl diphosphate => 2-Demethylmenaquinol 8 + Carbon dioxide + Diphosphate  (cytoplasm)
   MetaNetX MNXR55224

13. S-adenosylmethione:2-demthylmenaquinole methyltransferase (menaquinone 8), EC 2.1.1.163
   2-Demethylmenaquinol 8 + S-Adenosyl-L-methionine => S-Adenosyl-L-homocysteine + proton + Menaquinol 8  (cytoplasm)
   MetaNetX MNXR710

14. isochorismate synthase, EC 5.4.99.6
   chorismate <=> Isochorismate  (cytoplasm)
   Genes: HMPREF9713_RS05120 or HMPREF9713_RS05120
   MetaNetX MNXR3070

15. 2-succinyl-5-enolpyruvyl-6-hydroxy-3-cyclohexene-1-carboxylic-acid synthase, EC 2.2.1.9
   2-Oxoglutarate + proton + Isochorismate => 2-Succinyl-5-enolpyruvyl-6-hydroxy-3-cyclohexene-1-carboxylate + Carbon dioxide  (cytoplasm)
   Genes: HMPREF9713_RS02390
   MetaNetX MNXR57284

16. O-succinylbenzoate-CoA synthase, EC 4.2.1.-
   2-Succinyl-6-hydroxy-2,4-cyclohexadiene-1-carboxylate => Water + o-Succinylbenzoate  (cytoplasm)
   Genes: HMPREF9713_RS04920
   MetaNetX MNXR4945

17. o-succinylbenzoate-CoA ligase, EC 6.2.1.26
   ATP + Coenzyme A + o-Succinylbenzoate => AMP + Diphosphate + O-Succinylbenzoyl-CoA  (cytoplasm)
   Genes: HMPREF9713_RS00385
   MetaNetX MNXR4944

18. 1,4-dihydroxy-2-naphthoyl-CoA synthase
   proton + O-Succinylbenzoyl-CoA => 1,4-Dihydroxy-2-naphthoyl-CoA + Water  (cytoplasm)
   Genes: HMPREF9713_RS04940

19. naphthoate synthase, EC 4.1.3.36
   O-Succinylbenzoyl-CoA => Coenzyme A + 1,4-Dihydroxy-2-naphthoate  (cytoplasm)
   Genes: HMPREF9713_RS04940
   MetaNetX MNXR3857